Galactose metabolism in Hydrogenobaculum sp. HO
Subsystem of Path2Models BMID000000142478, a genome-scale metabolic model of Hydrogenobaculum sp. HO. It holds 8 reactions and 4 genes.
The model assigns no subsystems; reactions are grouped by the KEGG pathway of their KEGG reaction, so a group may be only a fragment of its pathway. Arrows are two-way because the pipeline did not curate directions.

1. ATP:alpha-D-glucose 6-phosphotransferase (MNXR14890_i), EC 2.7.1.1, 2.7.1.2
   H(+) + alpha-D-glucose 6-phosphate(2-) + ADP <=> ATP + alpha-D-glucose  (intracellular)
   Genes: HydHO_1402

2. alpha-D-Glucose 6-phosphate phosphohydrolase (MNXR14892_i), EC 3.1.3.9
   H2O + alpha-D-glucose 6-phosphate(2-) <=> phosphate + alpha-D-glucose  (intracellular)
   Genes: HydHO_1402

3. UTP:alpha-D-glucose-1-phosphate uridylyltransferase (MNXR37123_i), EC 2.7.7.9
   H(+) + diphosphate(3-) + UDP-D-glucose(2-) <=> H(+) + UTP (3-) + alpha-D-glucose 1-phosphate(2-)  (intracellular)
   Genes: HydHO_0603

4. UTP:D-Tagatose 6-phosphate 1-phosphotransferase (MNXR59464_i), EC 2.7.1.11
   2 H(+) + D-tagatose 1,6-bisphosphate + UDP <=> UTP (3-) + D-tagatofuranose 6-phosphate(2-)  (intracellular)
   Genes: HydHO_0182

5. ATP:D-tagatose-6-phosphate 1-phosphotransferase (MNXR4173_i), EC 2.7.1.11, 2.7.1.144, 2.7.1.145, 2.7.1.56
   H(+) + D-tagatose 1,6-bisphosphate + ADP <=> ATP + D-tagatofuranose 6-phosphate(2-)  (intracellular)
   Genes: HydHO_0182

6. CTP:D-Tagatose 6-phosphate 1-phosphotransferase (MNXR59463_i), EC 2.7.1.11
   2 H(+) + D-tagatose 1,6-bisphosphate + CDP <=> CTP(3-) + D-tagatofuranose 6-phosphate(2-)  (intracellular)
   Genes: HydHO_0182

7. ITP:D-Tagatose 6-phosphate 1-phosphotransferase (MNXR59465_i), EC 2.7.1.11
   2 H(+) + D-tagatose 1,6-bisphosphate + IDP <=> ITP(3-) + D-tagatofuranose 6-phosphate(2-)  (intracellular)
   Genes: HydHO_0182

8. UDP-glucose 4-epimerase (MNXR55998_i), EC 5.1.3.2
   UDP-D-glucose(2-) <=> UDP-alpha-D-galactose  (intracellular)
   Genes: HydHO_0351